Gut microbiome atlas model msp_0878: Glycine, serine and threonine metabolism
Organism: Bifidobacterium gallinarum == saeculare  (metagenomic species pangenome msp_0878)
17 reactions.
The model file names no subsystems; reactions are grouped by the subsystem or pathway that their identifiers have in BiGG, VMH, KEGG or MetaCyc, so a group may be only a fragment of its pathway.

1. ATP:L-aspartate 4-phosphotransferase, EC 2.7.2.4
   ATP + L-Aspartate + H+ ⇌ ADP + 4-Phospho-L-aspartate  (cytosol)

2. L-Aspartate-4-semialdehyde:NADP+ oxidoreductase (phosphorylating), EC 1.2.1.11
   NADP + Phosphate + L-Aspartate4-semialdehyde ⇌ NADPH + 4-Phospho-L-aspartate  (cytosol)

3. L-O-Phosphoserine phosphohydrolase, EC 3.1.3.3
   H2O + phosphoserine → Phosphate + L-Serine + H+  (cytosol)

4. L-serine ammonia-lyase, EC 4.2.1.13, 4.3.1.15, 4.3.1.17, 4.3.1.19
   L-Serine → NH3 + Pyruvate  (cytosol)

5. 5,10-Methylenetetrahydrofolate:glycine hydroxymethyltransferase, EC 2.1.2.1
   H2O + Glycine + 5-10-Methylenetetrahydrofolate ⇌ L-Serine + Tetrahydrofolate  (cytosol)

6. L-Serine hydro-lyase (adding indoleglycerol-phosphate), EC 4.2.1.20
   L-Serine + Indoleglycerol phosphate → H2O + L-Tryptophan + Glyceraldehyde3-phosphate  (cytosol)

7. L-Serine hydro-lyase (adding homocysteine), EC 4.2.1.22
   L-Serine + H2S → H2O + L-Cysteine  (cytosol)

8. ATP:L-homoserine O-phosphotransferase, EC 2.7.1.39
   ATP + L-Homoserine → ADP + O-Phospho-L-homoserine  (cytosol)

9. O-Phospho-L-homoserine phospho-lyase (adding water), EC 4.2.3.1, 4.2.99.2
   H2O + O-Phospho-L-homoserine → Phosphate + H+ + L-Threonine  (cytosol)

10. L-threonine ammonia-lyase, EC 4.3.1.19
   L-Threonine → NH3 + 2-Oxobutyrate  (cytosol)

11. L-Allothreonine acetaldehyde-lyase, EC 4.1.2.5
   L-Allothreonine → Glycine + Acetaldehyde  (cytosol)

12. L-Threonine acetaldehyde-lyase, EC 4.1.2.5
   Glycine + Acetaldehyde → L-Threonine  (cytosol)

13. dihydrolipoylprotein:NAD+ oxidoreductase, EC 1.8.1.4
   NAD + Dihydrolipolprotein ⇌ NADH + H+ + Lipoylprotein  (cytosol)

14. 3-Phospho-D-glycerate:NAD+ 2-oxidoreductase, EC 1.1.1.95
   NADH + H+ + 3-Phosphonooxypyruvate → NAD + 3-Phosphoglycerate  (cytosol)

15. 3-Phosphoserine:2-oxoglutarate aminotransferase, EC 2.6.1.52
   2-Oxoglutarate + phosphoserine ⇌ L-Glutamate + 3-Phosphonooxypyruvate  (cytosol)

16. L-2,4-diaminobutyrate:2-oxoglutarate 4-aminotransferase, EC 2.6.1.76
   L-Glutamate + L-Aspartate4-semialdehyde ⇌ 2-Oxoglutarate + L-2,4-Diaminobutyrate  (cytosol)

17. L-2,4-diaminobutanoate carboxy-lyase, EC 4.1.1.86
   H+ + L-2,4-Diaminobutyrate → CO2 + 1,3-Propanediamine  (cytosol)